One subsystem of Dyadobacter_sp_SG02 (AuReMe/HoloInteract), a genome-scale metabolic model of Dyadobacter sp. SG02: 3 reactions and 4 genes.

1. acetoacetate--CoA ligase
   CoA + acetoacetate + ATP -> acetoacetyl-CoA + diphosphate + AMP  (cytosol)
   Genes: BMW93_RS12310

2. acetyl-CoA C-acyltransferase
   2 acetyl-CoA <-> acetoacetyl-CoA + CoA  (cytosol)
   Genes: (BMW93_RS16845) or (BMW93_RS29235)

3. glycerate kinase
   D-glycerate + ATP -> H+ + 2-phospho-D-glycerate + ADP  (cytosol)
   Genes: BMW93_RS02240

Genes: BMW93_RS12310, BMW93_RS16845, BMW93_RS29235, BMW93_RS02240

Subsystem: 2-deoxy-D-ribose degradation II